Biosynthesis of cofactors - Citrobacter amalonaticus FDAARGOS_165 (part 1 of 2)
KEGG pathway caf01240
Organism: Citrobacter amalonaticus FDAARGOS_165 (Prokaryotes > Bacteria > Enterobacteria > Citrobacter)
Genes are placed on KEGG's reference pathway by orthology. The organism may not use every step.
Only part of this genome's gene assignments is listed here.
Class: Pathway map

Heme biosynthesis, plants and bacteria, glutamate => heme (module M00121, complete in this genome):
1. L-Glutamate => L-Glutamyl-tRNA(Glu). tRNA(Glu) + L-Glutamate + ATP <=> L-Glutamyl-tRNA(Glu) + Diphosphate + AMP (R05578, EC 6.1.1.17). Catalysed by glutamyl-tRNA synthetase: AL524_10090.
2. L-Glutamyl-tRNA(Glu) => (S)-4-Amino-5-oxopentanoate. L-Glutamyl-tRNA(Glu) + NADPH + H+ <=> (S)-4-Amino-5-oxopentanoate + tRNA(Glu) + NADP+ (R04109, EC 1.2.1.70). Catalysed by glutamyl-tRNA reductase: AL524_13900.
3. (S)-4-Amino-5-oxopentanoate => 5-Aminolevulinate. 5-Aminolevulinate <=> (S)-4-Amino-5-oxopentanoate (R02272, EC 5.4.3.8). Catalysed by glutamate-1-semialdehyde 2,1-aminomutase: hemL (AL524_21685).
4. 5-Aminolevulinate => Porphobilinogen. 2 5-Aminolevulinate <=> Porphobilinogen + 2 H2O (R00036, EC 4.2.1.24). Catalysed by porphobilinogen synthase: AL524_21125.
5. Porphobilinogen => Hydroxymethylbilane. 4 Porphobilinogen + H2O <=> Hydroxymethylbilane + 4 Ammonia (R00084, EC 2.5.1.61). Catalysed by hydroxymethylbilane synthase: AL524_03505.
6. Hydroxymethylbilane => Uroporphyrinogen III. Hydroxymethylbilane <=> Uroporphyrinogen III + H2O (R03165, EC 4.2.1.75). Catalysed by uroporphyrinogen-III synthase: AL524_03500.
7. Uroporphyrinogen III => Coproporphyrinogen III. Uroporphyrinogen III <=> Coproporphyrinogen III + 4 CO2 (R03197, EC 4.1.1.37). Catalysed by uroporphyrinogen decarboxylase: AL524_04775.
8. Coproporphyrinogen III => Protoporphyrinogen IX. Coproporphyrinogen III + Oxygen <=> Protoporphyrinogen IX + 2 CO2 + 2 H2O (R03220, EC 1.3.3.3). Catalysed by coproporphyrinogen III oxidase: AL524_09885. Alternatively: Coproporphyrinogen III + 2 S-Adenosyl-L-methionine <=> Protoporphyrinogen IX + 2 CO2 + 2 L-Methionine + 2 5'-Deoxyadenosine (R06895, EC 1.3.98.3). Catalysed by oxygen-independent coproporphyrinogen III oxidase: hemN (AL524_03775).
9. Protoporphyrinogen IX => Protoporphyrin. Protoporphyrinogen IX + 3 Quinone <=> Protoporphyrin + 3 Hydroquinone (R09489, EC 1.3.5.3). Catalysed by menaquinone-dependent protoporphyrinogen oxidase: AL524_03700.
10. Protoporphyrin => Heme. Protoporphyrin + Fe2+ <=> Heme + 2 H+ (R00310, EC 4.98.1.1). Catalysed by protoporphyrin/coproporphyrin ferrochelatase: AL524_20510.

Cobalamin biosynthesis, cobyrinate a,c-diamide => cobalamin (module M00122, complete in this genome):
1. Cob(II)yrinate a,c diamide => Adenosyl cobyrinate a,c diamide. 2 ATP + 2 Cob(II)yrinate a,c diamide + [Reduced NADPH---hemoprotein reductase] <=> 2 Triphosphate + 2 Adenosyl cobyrinate a,c diamide + [Oxidized NADPH---hemoprotein reductase] (R12184, EC 2.5.1.17). Catalysed by cob(I)alamin adenosyltransferase: cobO (AL524_14195), cobO (AL524_19030).
2. Adenosyl cobyrinate a,c diamide => Adenosyl cobyrinate hexaamide. Adenosyl cobyrinate a,c diamide + 4 L-Glutamine + 4 ATP + 4 H2O <=> Adenosyl cobyrinate hexaamide + 4 L-Glutamate + 4 Orthophosphate + 4 ADP (R05225, EC 6.3.5.10). Catalysed by adenosylcobyric acid synthase: AL524_12380.
3. Adenosyl cobyrinate hexaamide => Adenosyl cobinamide. ATP + Adenosyl cobyrinate hexaamide + (R)-1-Aminopropan-2-ol <=> ADP + Orthophosphate + Adenosyl cobinamide (R07302, EC 6.3.1.10). Catalysed by adenosylcobinamide-phosphate synthase: AL524_12300.
4. Adenosyl cobinamide => Adenosyl cobinamide phosphate. Adenosyl cobinamide + ATP <=> Adenosyl cobinamide phosphate + ADP (R05221, EC 2.7.1.156). Catalysed by adenosylcobinamide kinase / adenosylcobinamide-phosphate guanylyltransferase: AL524_12385. Alternatively: Adenosyl cobinamide + GTP <=> Adenosyl cobinamide phosphate + GDP (R06558, EC 2.7.1.156). Catalysed by adenosylcobinamide kinase / adenosylcobinamide-phosphate guanylyltransferase: AL524_12385.
Alternative to steps 3-4: Adenosyl cobyrinate hexaamide => Adenosyl cobinamide phosphate. Adenosyl cobyrinate hexaamide + D-1-Aminopropan-2-ol O-phosphate + ATP <=> Adenosyl cobinamide phosphate + ADP + Orthophosphate (R06529, EC 6.3.1.10). Catalysed by adenosylcobinamide-phosphate synthase: AL524_12300.
5. Adenosyl cobinamide phosphate => Adenosine-GDP-cobinamide. Adenosyl cobinamide phosphate + GTP <=> Adenosine-GDP-cobinamide + Diphosphate (R05222, EC 2.7.7.62). Catalysed by adenosylcobinamide kinase / adenosylcobinamide-phosphate guanylyltransferase: AL524_12385.
6. New starting compound: Dimethylbenzimidazole => N1-(5-Phospho-alpha-D-ribosyl)-5,6-dimethylbenzimidazole. Nicotinate D-ribonucleotide + Dimethylbenzimidazole <=> Nicotinate + N1-(5-Phospho-alpha-D-ribosyl)-5,6-dimethylbenzimidazole + H+ (R04148, EC 2.4.2.21). Catalysed by nicotinate-nucleotide--dimethylbenzimidazole phosphoribosyltransferase: cobT (AL524_12395).
7. N1-(5-Phospho-alpha-D-ribosyl)-5,6-dimethylbenzimidazole => alpha-Ribazole. N1-(5-Phospho-alpha-D-ribosyl)-5,6-dimethylbenzimidazole + H2O <=> alpha-Ribazole + Orthophosphate (R04594, EC 3.1.3.73). Catalysed by alpha-ribazole phosphatase: AL524_19450.
8. Adenosine-GDP-cobinamide + alpha-Ribazole => Cobamide coenzyme. Cobamide coenzyme + GMP <=> Adenosine-GDP-cobinamide + alpha-Ribazole (R05223, EC 2.7.8.26). Catalysed by adenosylcobinamide-GDP ribazoletransferase: AL524_12390.

Pimeloyl-ACP biosynthesis, BioC-BioH pathway, malonyl-ACP => pimeloyl-ACP (module M00572, complete in this genome):
1. Malonyl-[acyl-carrier protein] => Malonyl-[acp] methyl ester. S-Adenosyl-L-methionine + Malonyl-[acyl-carrier protein] <=> S-Adenosyl-L-homocysteine + Malonyl-[acp] methyl ester (R09543, EC 2.1.1.197). Catalysed by malonyl-CoA O-methyltransferase: AL524_18705.
2. Malonyl-[acp] methyl ester => 3-Ketoglutaryl-[acp] methyl ester. Malonyl-[acp] methyl ester + Malonyl-[acyl-carrier protein] <=> 3-Ketoglutaryl-[acp] methyl ester + CO2 + Acyl-carrier protein (R10115, EC 2.3.1.179, 2.3.1.41). Catalysed by 3-oxoacyl-[acyl-carrier-protein] synthase I: AL524_01580, AL524_10480; 3-oxoacyl-[acyl-carrier-protein] synthase II: AL524_01595, AL524_05600, AL524_16875.
3. 3-Ketoglutaryl-[acp] methyl ester => 3-Hydroxyglutaryl-[acp] methyl ester. 3-Ketoglutaryl-[acp] methyl ester + NADPH + H+ <=> 3-Hydroxyglutaryl-[acp] methyl ester + NADP+ (R10116, EC 1.1.1.100). Catalysed by 3-oxoacyl-[acyl-carrier protein] reductase: AL524_01590, AL524_05615, AL524_07260, AL524_16885.
4. 3-Hydroxyglutaryl-[acp] methyl ester => Enoylglutaryl-[acp] methyl ester. 3-Hydroxyglutaryl-[acp] methyl ester <=> Enoylglutaryl-[acp] methyl ester + H2O (R10117, EC 4.2.1.59). Catalysed by 3-hydroxyacyl-[acyl-carrier-protein] dehydratase: fabZ (AL524_21565).
5. Enoylglutaryl-[acp] methyl ester => Glutaryl-[acp] methyl ester. Enoylglutaryl-[acp] methyl ester + NADPH + H+ <=> Glutaryl-[acp] methyl ester + NADP+ (R10118, EC 1.3.1.10). Catalysed by enoyl-[acyl-carrier protein] reductase I: fabI (AL524_14290).
6. Glutaryl-[acp] methyl ester => 3-Ketopimeloyl-[acp] methyl ester. Glutaryl-[acp] methyl ester + Malonyl-[acyl-carrier protein] <=> 3-Ketopimeloyl-[acp] methyl ester + CO2 + Acyl-carrier protein (R10119, EC 2.3.1.179, 2.3.1.41). Catalysed by 3-oxoacyl-[acyl-carrier-protein] synthase I: AL524_01580, AL524_10480; 3-oxoacyl-[acyl-carrier-protein] synthase II: AL524_01595, AL524_05600, AL524_16875.
7. 3-Ketopimeloyl-[acp] methyl ester => 3-Hydroxypimeloyl-[acp] methyl ester. 3-Ketopimeloyl-[acp] methyl ester + NADPH + H+ <=> 3-Hydroxypimeloyl-[acp] methyl ester + NADP+ (R10120, EC 1.1.1.100). Catalysed by 3-oxoacyl-[acyl-carrier protein] reductase: AL524_01590, AL524_05615, AL524_07260, AL524_16885.
8. 3-Hydroxypimeloyl-[acp] methyl ester => Enoylpimeloyl-[acp] methyl ester. 3-Hydroxypimeloyl-[acp] methyl ester <=> Enoylpimeloyl-[acp] methyl ester + H2O (R10121, EC 4.2.1.59). Catalysed by 3-hydroxyacyl-[acyl-carrier-protein] dehydratase: fabZ.
9. Enoylpimeloyl-[acp] methyl ester => Pimeloyl-[acyl-carrier protein] methyl ester. Enoylpimeloyl-[acp] methyl ester + NADPH + H+ <=> Pimeloyl-[acyl-carrier protein] methyl ester + NADP+ (R10122, EC 1.3.1.10). Catalysed by enoyl-[acyl-carrier protein] reductase I: fabI.
10. Pimeloyl-[acyl-carrier protein] methyl ester => Pimeloyl-[acyl-carrier protein]. Pimeloyl-[acyl-carrier protein] methyl ester + H2O <=> Pimeloyl-[acyl-carrier protein] + Methanol (R09725, EC 3.1.1.85). Catalysed by pimeloyl-[acyl-carrier protein] methyl ester esterase: AL524_01170.

Riboflavin biosynthesis, plants and bacteria, GTP => riboflavin/FMN/FAD (module M00125, complete in this genome):
1. GTP => 2,5-Diamino-6-(5-phospho-D-ribosylamino)pyrimidin-4(3H)-one. GTP + 4 H2O <=> Formate + 2,5-Diamino-6-(5-phospho-D-ribosylamino)pyrimidin-4(3H)-one + 2 Orthophosphate (R00425, EC 3.5.4.25). Catalysed by GTP cyclohydrolase II: ribA (AL524_14230).
2. 2,5-Diamino-6-(5-phospho-D-ribosylamino)pyrimidin-4(3H)-one => 5-Amino-6-(5'-phosphoribosylamino)uracil. 2,5-Diamino-6-(5-phospho-D-ribosylamino)pyrimidin-4(3H)-one + H2O <=> 5-Amino-6-(5'-phosphoribosylamino)uracil + Ammonia (R03459, EC 3.5.4.26). Catalysed by diaminohydroxyphosphoribosylaminopyrimidine deaminase / 5-amino-6-(5-phosphoribosylamino)uracil reductase: AL524_20855.
3. 5-Amino-6-(5'-phosphoribosylamino)uracil => 5-Amino-6-(5'-phospho-D-ribitylamino)uracil. 5-Amino-6-(5'-phospho-D-ribitylamino)uracil + NADP+ <=> 5-Amino-6-(5'-phosphoribosylamino)uracil + NADPH + H+ (R03458, EC 1.1.1.193). Catalysed by diaminohydroxyphosphoribosylaminopyrimidine deaminase / 5-amino-6-(5-phosphoribosylamino)uracil reductase: AL524_20855.
4. 5-Amino-6-(5'-phospho-D-ribitylamino)uracil => 5-Amino-6-(1-D-ribitylamino)uracil. 5-Amino-6-(5'-phospho-D-ribitylamino)uracil + H2O <=> 5-Amino-6-(1-D-ribitylamino)uracil + Orthophosphate (R07280, EC 3.1.3.104). Catalysed by FMN hydrolase / 5-amino-6-(5-phospho-D-ribitylamino)uracil phosphatase: AL524_18380; FMN hydrolase / 5-amino-6-(5-phospho-D-ribitylamino)uracil phosphatase: AL524_03540.
5. New starting compound: D-Ribulose 5-phosphate => L-3,4-Dihydroxybutan-2-one 4-phosphate. D-Ribulose 5-phosphate <=> L-3,4-Dihydroxybutan-2-one 4-phosphate + Formate (R07281, EC 4.1.99.12). Catalysed by 3,4-dihydroxy 2-butanone 4-phosphate synthase: ribB (AL524_23175).
6. 5-Amino-6-(1-D-ribitylamino)uracil + L-3,4-Dihydroxybutan-2-one 4-phosphate => 6,7-Dimethyl-8-(D-ribityl)lumazine. 5-Amino-6-(1-D-ribitylamino)uracil + L-3,4-Dihydroxybutan-2-one 4-phosphate <=> 6,7-Dimethyl-8-(D-ribityl)lumazine + 2 H2O + Orthophosphate (R04457, EC 2.5.1.78). Catalysed by 6,7-dimethyl-8-ribityllumazine synthase: AL524_20850.
7. 6,7-Dimethyl-8-(D-ribityl)lumazine => Riboflavin. 2 6,7-Dimethyl-8-(D-ribityl)lumazine <=> Riboflavin + 5-Amino-6-(1-D-ribitylamino)uracil (R00066, EC 2.5.1.9). Catalysed by riboflavin synthase: AL524_15910.
8. Riboflavin => FMN. ATP + Riboflavin <=> ADP + FMN (R00549, EC 2.7.1.26). Catalysed by riboflavin kinase / FMN adenylyltransferase: AL524_22410.
9. FMN => FAD. ATP + FMN <=> Diphosphate + FAD (R00161, EC 2.7.7.2). Catalysed by riboflavin kinase / FMN adenylyltransferase: AL524_22410.

Menaquinone biosynthesis, chorismate (+ polyprenyl-PP) => menaquinol (module M00116, complete in this genome):
1. Chorismate <=> Isochorismate (R01717, EC 5.4.4.2). Catalysed by menaquinone-specific isochorismate synthase: AL524_10765.
2. Isochorismate => 2-Succinyl-5-enolpyruvyl-6-hydroxy-3-cyclohexene-1-carboxylate. Isochorismate + 2-Oxoglutarate <=> 2-Succinyl-5-enolpyruvyl-6-hydroxy-3-cyclohexene-1-carboxylate + CO2 (R08165, EC 2.2.1.9). Catalysed by 2-succinyl-5-enolpyruvyl-6-hydroxy-3-cyclohexene-1-carboxylate synthase: AL524_10770.
3. 2-Succinyl-5-enolpyruvyl-6-hydroxy-3-cyclohexene-1-carboxylate => (1R,6R)-6-Hydroxy-2-succinylcyclohexa-2,4-diene-1-carboxylate. 2-Succinyl-5-enolpyruvyl-6-hydroxy-3-cyclohexene-1-carboxylate <=> (1R,6R)-6-Hydroxy-2-succinylcyclohexa-2,4-diene-1-carboxylate + Pyruvate (R08166, EC 4.2.99.20). Catalysed by 2-succinyl-6-hydroxy-2,4-cyclohexadiene-1-carboxylate synthase: AL524_10775.
4. (1R,6R)-6-Hydroxy-2-succinylcyclohexa-2,4-diene-1-carboxylate => 2-Succinylbenzoate. 2-Succinylbenzoate + H2O <=> (1R,6R)-6-Hydroxy-2-succinylcyclohexa-2,4-diene-1-carboxylate (R04031, EC 4.2.1.113). Catalysed by o-succinylbenzoate synthase: AL524_10785.
5. 2-Succinylbenzoate => 2-Succinylbenzoyl-CoA. ATP + 2-Succinylbenzoate + CoA <=> AMP + Diphosphate + 2-Succinylbenzoyl-CoA (R04030, EC 6.2.1.26). Catalysed by o-succinylbenzoate---CoA ligase: AL524_10790.
6. 2-Succinylbenzoyl-CoA => 1,4-Dihydroxy-2-naphthoyl-CoA. 2-Succinylbenzoyl-CoA <=> 1,4-Dihydroxy-2-naphthoyl-CoA + H2O (R07263, EC 4.1.3.36). Catalysed by naphthoate synthase: AL524_10780.
7. 1,4-Dihydroxy-2-naphthoyl-CoA => 1,4-Dihydroxy-2-naphthoate. 1,4-Dihydroxy-2-naphthoyl-CoA + H2O <=> 1,4-Dihydroxy-2-naphthoate + CoA (R07262, EC 3.1.2.28). Catalysed by 1,4-dihydroxy-2-naphthoyl-CoA hydrolase: AL524_16105.
8. 1,4-Dihydroxy-2-naphthoate + all-trans-Polyprenyl diphosphate => Demethylmenaquinol. all-trans-Polyprenyl diphosphate + 1,4-Dihydroxy-2-naphthoate <=> Demethylmenaquinol + Diphosphate + CO2 (R10757, EC 2.5.1.74). Catalysed by 1,4-dihydroxy-2-naphthoate polyprenyltransferase: AL524_04380.
9. Demethylmenaquinol => Menaquinol. Demethylmenaquinol + S-Adenosyl-L-methionine <=> Menaquinol + S-Adenosyl-L-homocysteine (R09736, EC 2.1.1.163). Catalysed by demethylmenaquinone methyltransferase / 2-methoxy-6-polyprenyl-1,4-benzoquinol methylase: AL524_03625.

Tetrahydrofolate biosynthesis, GTP => THF (module M00126, complete in this genome):
1. GTP => Formamidopyrimidine nucleoside triphosphate. GTP + H2O <=> Formamidopyrimidine nucleoside triphosphate (R00428, EC 3.5.4.16). Catalysed by GTP cyclohydrolase IA: AL524_11305.
2. Formamidopyrimidine nucleoside triphosphate => 2,5-Diaminopyrimidine nucleoside triphosphate. Formamidopyrimidine nucleoside triphosphate + H2O <=> 2,5-Diaminopyrimidine nucleoside triphosphate + Formate (R05046, EC 3.5.4.16). Catalysed by GTP cyclohydrolase IA: AL524_11305.
3. 2,5-Diaminopyrimidine nucleoside triphosphate <=> 2,5-Diamino-6-(5'-triphosphoryl-3',4'-trihydroxy-2'-oxopentyl)-amino-4-oxopyrimidine (R05048, EC 3.5.4.16). Catalysed by GTP cyclohydrolase IA: AL524_11305.
4. 2,5-Diamino-6-(5'-triphosphoryl-3',4'-trihydroxy-2'-oxopentyl)-amino-4-oxopyrimidine => 7,8-Dihydroneopterin 3'-triphosphate. 7,8-Dihydroneopterin 3'-triphosphate + H2O <=> 2,5-Diamino-6-(5'-triphosphoryl-3',4'-trihydroxy-2'-oxopentyl)-amino-4-oxopyrimidine (R04639, EC 3.5.4.16). Catalysed by GTP cyclohydrolase IA: AL524_11305.
5. 7,8-Dihydroneopterin 3'-triphosphate => Dihydroneopterin phosphate. 7,8-Dihydroneopterin 3'-triphosphate + H2O <=> Dihydroneopterin phosphate + Diphosphate (R04638, EC 3.6.1.67). Catalysed by dihydroneopterin triphosphate diphosphatase: AL524_13265.
6. Dihydroneopterin phosphate => 7,8-Dihydroneopterin. Reaction R04621.
Alternative to steps 5-6: 7,8-Dihydroneopterin 3'-triphosphate => 7,8-Dihydroneopterin. 7,8-Dihydroneopterin 3'-triphosphate + 3 H2O <=> 7,8-Dihydroneopterin + 3 Orthophosphate (R04620, EC 3.1.3.1). Catalysed by alkaline phosphatase: AL524_21060.
7. 7,8-Dihydroneopterin => 6-(Hydroxymethyl)-7,8-dihydropterin. 7,8-Dihydroneopterin <=> Glycolaldehyde + 6-(Hydroxymethyl)-7,8-dihydropterin (R03504, EC 4.1.2.25). Catalysed by 7,8-dihydroneopterin aldolase/epimerase/oxygenase: folB (AL524_23220).
8. 6-(Hydroxymethyl)-7,8-dihydropterin => 6-Hydroxymethyl-7,8-dihydropterin diphosphate. ATP + 6-(Hydroxymethyl)-7,8-dihydropterin <=> AMP + 6-Hydroxymethyl-7,8-dihydropterin diphosphate (R03503, EC 2.7.6.3). Catalysed by 2-amino-4-hydroxy-6-hydroxymethyldihydropteridine diphosphokinase: AL524_21745.
9. From the product of step 7: 6-(Hydroxymethyl)-7,8-dihydropterin => Dihydropteroate. 6-(Hydroxymethyl)-7,8-dihydropterin + 4-Aminobenzoate <=> Dihydropteroate + H2O (R03066, EC 2.5.1.15). Catalysed by dihydropteroate synthase: AL524_23895.
10. From the product of step 8: 6-Hydroxymethyl-7,8-dihydropterin diphosphate => Dihydropteroate. 6-Hydroxymethyl-7,8-dihydropterin diphosphate + 4-Aminobenzoate <=> Diphosphate + Dihydropteroate (R03067, EC 2.5.1.15). Catalysed by dihydropteroate synthase: AL524_23895.
11. Dihydropteroate => Dihydrofolate. ATP + Dihydropteroate + L-Glutamate <=> ADP + Orthophosphate + Dihydrofolate (R02237, EC 6.3.2.12, 6.3.2.17). Catalysed by dihydrofolate synthase / folylpolyglutamate synthase: AL524_10540.
12. Dihydrofolate <=> Tetrahydrofolate. Tetrahydrofolate + NAD+ <=> Dihydrofolate + NADH + H+ (R00936, EC 1.5.1.3). Catalysed by dihydrofolate reductase: AL524_22205. Alternatively: Tetrahydrofolate + NADP+ <=> Dihydrofolate + NADPH + H+ (R00939, EC 1.5.1.3). Catalysed by dihydrofolate reductase: AL524_22205.

Thiamine biosynthesis, prokaryotes, AIR (+ DXP/tyrosine) => TMP/TPP (module M00127, complete in this genome):
1. Sulfur-carrier protein => Adenylyl-[sulfur-carrier protein]. Sulfur-carrier protein + ATP <=> Adenylyl-[sulfur-carrier protein] + Diphosphate (R07459, EC 2.7.7.73). Catalysed by sulfur carrier protein ThiS adenylyltransferase: AL524_04750.
2. Adenylyl-[sulfur-carrier protein] => Thiocarboxy-[sulfur-carrier protein]. [Enzyme]-S-sulfanylcysteine + Adenylyl-[sulfur-carrier protein] + Reduced acceptor <=> AMP + Thiocarboxy-[sulfur-carrier protein] + [Enzyme]-cysteine + Acceptor (R07461, EC 2.8.1.4). Catalysed by tRNA uracil 4-sulfurtransferase: AL524_20810.
3. New starting compound: L-Tyrosine => Iminoglycine. L-Tyrosine + S-Adenosyl-L-methionine + Reduced acceptor <=> Iminoglycine + 4-Cresol + 5'-Deoxyadenosine + L-Methionine + Acceptor (R10246, EC 4.1.99.19). Catalysed by 2-iminoacetate synthase: AL524_04735.
4. 1-Deoxy-D-xylulose 5-phosphate + Iminoglycine + Thiocarboxy-[sulfur-carrier protein] => 2-[(2R,5Z)-2-Carboxy-4-methylthiazol-5(2H)-ylidene]ethyl phosphate. 1-Deoxy-D-xylulose 5-phosphate + Iminoglycine + Thiocarboxy-[sulfur-carrier protein] <=> 2-[(2R,5Z)-2-Carboxy-4-methylthiazol-5(2H)-ylidene]ethyl phosphate + Sulfur-carrier protein + 2 H2O (R10247, EC 2.8.1.10). Catalysed by thiazole synthase: AL524_04740.
5. 2-[(2R,5Z)-2-Carboxy-4-methylthiazol-5(2H)-ylidene]ethyl phosphate => 2-(2-Carboxy-4-methylthiazol-5-yl)ethyl phosphate. Reaction R09977.
6. New starting compound: Aminoimidazole ribotide => 4-Amino-2-methyl-5-(phosphooxymethyl)pyrimidine. Aminoimidazole ribotide + S-Adenosyl-L-methionine <=> 4-Amino-2-methyl-5-(phosphooxymethyl)pyrimidine + 5'-Deoxyadenosine + L-Methionine + Formate + CO (R03472, EC 4.1.99.17). Catalysed by phosphomethylpyrimidine synthase: AL524_04760.
7. 4-Amino-2-methyl-5-(phosphooxymethyl)pyrimidine => 4-Amino-5-hydroxymethyl-2-methylpyrimidine diphosphate. ATP + 4-Amino-2-methyl-5-(phosphooxymethyl)pyrimidine <=> ADP + 4-Amino-5-hydroxymethyl-2-methylpyrimidine diphosphate (R04509, EC 2.7.4.7). Catalysed by hydroxymethylpyrimidine/phosphomethylpyrimidine kinase: thiD (AL524_11505).
8. 4-Amino-5-hydroxymethyl-2-methylpyrimidine diphosphate + 2-(2-Carboxy-4-methylthiazol-5-yl)ethyl phosphate => Thiamin monophosphate. 4-Amino-5-hydroxymethyl-2-methylpyrimidine diphosphate + 2-(2-Carboxy-4-methylthiazol-5-yl)ethyl phosphate <=> Thiamin monophosphate + Diphosphate + CO2 (R10712, EC 2.5.1.3). Catalysed by thiamine-phosphate pyrophosphorylase: AL524_04755.
9. Thiamin monophosphate => Thiamin diphosphate. ATP + Thiamin monophosphate <=> ADP + Thiamin diphosphate (R00617, EC 2.7.4.16). Catalysed by thiamine-monophosphate kinase: AL524_20840.

Ubiquinone biosynthesis, prokaryotes, chorismate (+ polyprenyl-PP) => ubiquinol (module M00117, complete in this genome):
1. Chorismate <=> 4-Hydroxybenzoate. 4-Hydroxybenzoate + Pyruvate <=> Chorismate (R01302, EC 4.1.3.40). Catalysed by chorismate lyase: AL524_05070.
2. 4-Hydroxybenzoate + all-trans-Polyprenyl diphosphate => 4-Hydroxy-3-polyprenylbenzoate. all-trans-Polyprenyl diphosphate + 4-Hydroxybenzoate <=> 4-Hydroxy-3-polyprenylbenzoate + Diphosphate (R05000, EC 2.5.1.39). Catalysed by 4-hydroxybenzoate polyprenyltransferase: ubiA (AL524_05075).
3. 4-Hydroxy-3-polyprenylbenzoate => 2-Polyprenylphenol. 2-Polyprenylphenol + CO2 <=> 4-Hydroxy-3-polyprenylbenzoate (R04985, EC 4.1.1.98). Catalysed by 4-hydroxy-3-polyprenylbenzoate decarboxylase: AL524_03665; flavin prenyltransferase: AL524_08075, AL524_10560.
4. 2-Polyprenylphenol => 2-Polyprenyl-6-hydroxyphenol. 2-Polyprenylphenol + NADPH + H+ + Oxygen <=> 2-Polyprenyl-6-hydroxyphenol + NADP+ + H2O (R08768, EC 1.14.13.240). Catalysed by 2-polyprenylphenol 6-hydroxylase: AL524_07000.
5. 2-Polyprenyl-6-hydroxyphenol => 2-Polyprenyl-6-methoxyphenol. 2-Polyprenyl-6-hydroxyphenol + S-Adenosyl-L-methionine <=> 2-Polyprenyl-6-methoxyphenol + S-Adenosyl-L-homocysteine (R08769, EC 2.1.1.222). Catalysed by 2-polyprenyl-6-hydroxyphenyl methylase / 3-demethylubiquinone-9 3-methyltransferase: AL524_10925.
6. 2-Polyprenyl-6-methoxyphenol => 2-Methoxy-6-all-trans-polyprenyl-1,4-benzoquinol. Reaction R12658.
7. 2-Methoxy-6-all-trans-polyprenyl-1,4-benzoquinol => 5-Methoxy-2-methyl-3-(all-trans-polyprenyl)benzene-1,4-diol. S-Adenosyl-L-methionine + 2-Methoxy-6-all-trans-polyprenyl-1,4-benzoquinol <=> S-Adenosyl-L-homocysteine + 5-Methoxy-2-methyl-3-(all-trans-polyprenyl)benzene-1,4-diol (R09737, EC 2.1.1.201). Catalysed by demethylmenaquinone methyltransferase / 2-methoxy-6-polyprenyl-1,4-benzoquinol methylase: AL524_03625.
8. 5-Methoxy-2-methyl-3-(all-trans-polyprenyl)benzene-1,4-diol => 3-Demethylubiquinol. 5-Methoxy-2-methyl-3-(all-trans-polyprenyl)benzene-1,4-diol + Reduced acceptor + Oxygen <=> 3-Demethylubiquinol + Acceptor + H2O (R12067, EC 1.14.99.60). Catalysed by 3-demethoxyubiquinol 3-hydroxylase: AL524_19365.
9. 3-Demethylubiquinol => Ubiquinol. S-Adenosyl-L-methionine + 3-Demethylubiquinol <=> S-Adenosyl-L-homocysteine + Ubiquinol (R12657, EC 2.1.1.64). Catalysed by 2-polyprenyl-6-hydroxyphenyl methylase / 3-demethylubiquinone-9 3-methyltransferase: AL524_10925.

Siroheme biosynthesis, glutamyl-tRNA => siroheme (module M00846, complete in this genome):
1. L-Glutamyl-tRNA(Glu) => (S)-4-Amino-5-oxopentanoate. Reaction R04109 (AL524_13900), as in step 2 of module M00121.
2. (S)-4-Amino-5-oxopentanoate => 5-Aminolevulinate. Reaction R02272 (hemL), as in step 3 of module M00121.
3. 5-Aminolevulinate => Porphobilinogen. Reaction R00036 (AL524_21125), as in step 4 of module M00121.
4. Porphobilinogen => Hydroxymethylbilane. Reaction R00084 (AL524_03505), as in step 5 of module M00121.
5. Hydroxymethylbilane => Uroporphyrinogen III. Reaction R03165 (AL524_03500), as in step 6 of module M00121.
6. Uroporphyrinogen III => Precorrin 2. 2 S-Adenosyl-L-methionine + Uroporphyrinogen III <=> 2 S-Adenosyl-L-homocysteine + Precorrin 2 (R03194, EC 2.1.1.107). Catalysed by uroporphyrin-III C-methyltransferase / precorrin-2 dehydrogenase / sirohydrochlorin ferrochelatase: cobA (AL524_01040); uroporphyrin-III C-methyltransferase: cobA (AL524_19040); uroporphyrin-III C-methyltransferase: AL524_03495.
7. Precorrin 2 => Sirohydrochlorin. Precorrin 2 + NAD+ <=> Sirohydrochlorin + NADH + H+ (R03947, EC 1.3.1.76). Catalysed by uroporphyrin-III C-methyltransferase / precorrin-2 dehydrogenase / sirohydrochlorin ferrochelatase: cobA.
8. Sirohydrochlorin => Siroheme. Siroheme + 2 H+ <=> Fe2+ + Sirohydrochlorin (R02864, EC 4.99.1.4). Catalysed by uroporphyrin-III C-methyltransferase / precorrin-2 dehydrogenase / sirohydrochlorin ferrochelatase: cobA.

Pyridoxal phosphate biosynthesis, erythrose-4P => pyridoxal-P (module M00124, complete in this genome):
1. D-Erythrose 4-phosphate <=> 4-Phospho-D-erythronate. D-Erythrose 4-phosphate + NAD+ + H2O <=> 4-Phospho-D-erythronate + NADH + H+ (R01825, EC 1.2.1.72). Catalysed by D-erythrose 4-phosphate dehydrogenase: AL524_22625.
2. 4-Phospho-D-erythronate <=> 2-Oxo-3-hydroxy-4-phosphobutanoate. 4-Phospho-D-erythronate + NAD+ <=> 2-Oxo-3-hydroxy-4-phosphobutanoate + NADH + H+ (R04210, EC 1.1.1.290). Catalysed by erythronate-4-phosphate dehydrogenase: AL524_10515.
3. 2-Oxo-3-hydroxy-4-phosphobutanoate <=> O-Phospho-4-hydroxy-L-threonine. O-Phospho-4-hydroxy-L-threonine + 2-Oxoglutarate <=> 2-Oxo-3-hydroxy-4-phosphobutanoate + L-Glutamate (R05085, EC 2.6.1.52). Catalysed by phosphoserine aminotransferase: AL524_18060.
4. O-Phospho-4-hydroxy-L-threonine => 2-Amino-3-oxo-4-phosphonooxybutyrate. O-Phospho-4-hydroxy-L-threonine + NAD+ <=> 2-Amino-3-oxo-4-phosphonooxybutyrate + NADH + H+ (R05681, EC 1.1.1.262). Catalysed by 4-hydroxythreonine-4-phosphate dehydrogenase: pdxA (AL524_22185).
5. 2-Amino-3-oxo-4-phosphonooxybutyrate => 3-Amino-2-oxopropyl phosphate. 2-Amino-3-oxo-4-phosphonooxybutyrate <=> 3-Amino-2-oxopropyl phosphate + CO2 (R07406, EC 1.1.1.262). Catalysed by 4-hydroxythreonine-4-phosphate dehydrogenase: pdxA.
6. 3-Amino-2-oxopropyl phosphate => Pyridoxine phosphate. 3-Amino-2-oxopropyl phosphate + 1-Deoxy-D-xylulose 5-phosphate <=> Pyridoxine phosphate + Orthophosphate + 2 H2O (R05838, EC 2.6.99.2). Catalysed by pyridoxine 5-phosphate synthase: AL524_09300.
7. Pyridoxine phosphate => Pyridoxal phosphate. Pyridoxine phosphate + Oxygen <=> Hydrogen peroxide + Pyridoxal phosphate (R00278, EC 1.4.3.5). Catalysed by pyridoxamine 5'-phosphate oxidase: pdxH (AL524_15790).

De novo pyrimidine biosynthesis, glutamine (+ PRPP) => UMP (module M00051, complete in this genome):
1. L-Glutamine => Carbamoyl phosphate. 2 ATP + L-Glutamine + HCO3- + H2O <=> 2 ADP + Orthophosphate + L-Glutamate + Carbamoyl phosphate (R00575, EC 6.3.5.5). Catalysed by carbamoyl-phosphate synthase large subunit: carB (AL524_22285); carbamoyl-phosphate synthase small subunit: AL524_22290.
2. Carbamoyl phosphate => N-Carbamoyl-L-aspartate. Carbamoyl phosphate + L-Aspartate <=> Orthophosphate + N-Carbamoyl-L-aspartate (R01397, EC 2.1.3.2). Catalysed by aspartate carbamoyltransferase catalytic subunit: AL524_06260; aspartate carbamoyltransferase regulatory subunit: AL524_06255.
